One subsystem of Cytophaga hutchinsonii ATCC 33406 (ModelSEED/ProjectNotebooks), a genome-scale metabolic model of Cytophaga hutchinsonii ATCC 33406: 13 reactions and 14 genes.
The model file names no subsystems; reactions are grouped by the subsystem or pathway that their identifiers have in BiGG, VMH, KEGG or MetaCyc, so a group may be only a fragment of its pathway.

reaction | equation | compartment | EC | gene rule | PMID
S-Adenosyl-L-homocysteine hydrolase | H2O + S-Adenosyl-homocysteine <=> Homocysteine + Adenosine | cytosol | 3.3.1.1 | peg_581 | -
O-Acetyl-L-homoserine acetate-lyase (adding methanethiol) | O-Acetyl-L-homoserine + H2S2O3 + trdrd <=> trdox + Acetate + Sulfite + Homocysteine | cytosol | - | peg_264 or peg_1729 or peg_2533 | -
5-Methyltetrahydropteroyltri-L-glutamate:L-homocysteine | 5-Methyltetrahydropteroyltri-L-glutamate + Homocysteine <=> Tetrahydropteroyltri-L-glutamate + L-Methionine | cytosol | 2.1.1.14 | peg_3166 | -
L-methionine:oxidized-thioredoxin S-oxidoreductase | H2O + trdox + L-Methionine <=> L-Methionine S-oxide + trdrd | cytosol | 1.8.4.13, 1.8.4.14 | peg_1567 | -
ATP:L-methione S-adenosyltransferase | H2O + ATP + L-Methionine => S-Adenosyl-L-methionine + PPi + Phosphate | cytosol | 2.5.1.6 | peg_3241 | -
5-Methyltetrahydrofolate:L-homocysteine S-methyltransferase | 5-Methyltetrahydrofolate + Homocysteine <=> Tetrahydrofolate + L-Methionine | cytosol | 2.1.1.13 | peg_1367 and peg_1366 | -
O-Succinyl-L-homoserine succinate-lyase (adding cysteine) | H2S + O-Succinyl-L-homoserine <=> H+ + Homocysteine + Succinate | cytosol | 2.5.1.-, 2.5.1.48 | peg_264 or peg_1729 or peg_2533 | -
S-Adenosyl-L-homocysteine homocysteinylribohydrolase | H2O + S-Adenosyl-homocysteine <=> S-Ribosylhomocysteine + Adenine | cytosol | 3.2.2.9 | peg_1918 | -
Methylthioadenosine methylthioribohydrolase | H2O + 5-Methylthioadenosine <=> Adenine + 5-Methylthio-D-ribose | cytosol | 3.2.2.16, 3.2.2.9 | peg_1918 | -
serine O-acetyltransferase | Acetyl-CoA + L-Serine => O-Acetyl-L-serine + CoA | cytosol | 2.3.1.30 | peg_651 or peg_1733 | -
O3-Acetyl-L-serine acetate-lyase (adding hydrogen sulfide) | O-Acetyl-L-serine + H2S => L-Cysteine + Acetate + H+ | cytosol | 2.5.1.47, 2.5.1.65 | peg_650 | -
Acetyl-CoA:L-homoserine O-acetyltransferase | Acetyl-CoA + L-Homoserine => O-Acetyl-L-homoserine + CoA | cytosol | 2.3.1.31 | peg_127 | -
O-Acetyl-L-homoserine acetate-lyase (adding methanethiol) | O-Acetyl-L-homoserine + H2S => Acetate + H+ + Homocysteine | cytosol | 2.5.1.49, 4.2.99.10 | peg_264 or peg_1729 or peg_2533 | -

Genes: peg_264, peg_1729, peg_2533, peg_1567, peg_581, peg_1918, peg_3241, peg_3166, peg_651, peg_1733, peg_1367, peg_1366, peg_127, peg_650

Subsystem: Cysteine and methionine metabolism